D-galacturonate degradation I in an organism or community that the file does not name
Subsystem of Cecum.out.p_ctg.gfa.seq.fa.len.linear.fa.bin.852 (ParkinsonLab/ChickenGIT_modeling), a genome-scale metabolic model of an organism or community that the file does not name. It holds 6 reactions and 6 genes.

1. D-glucuronate aldose-ketose-isomerase, EC 5.3.1.12
   Glucuronate <=> D-Fructuronate  (cytosol)
   Genes: sequence_6_30606_29167 or sequence_8_21984_20632

2. D-glucuronate aldose-ketose-isomerase, EC 5.3.1.12
   beta-D-Glucuronic acid <=> D-Fructuronate  (cytosol)
   Genes: sequence_6_30606_29167 or sequence_8_21984_20632

3. D-altronate hydro-lyase (2-dehydro-3-deoxy-D-gluconate-forming), EC 4.2.1.7
   D-Altronate => H2O + 2-keto-3-deoxygluconate  (cytosol)
   Genes: sequence_6_32424_33911 or sequence_7_237456_235939 or sequence_8_23842_25326

4. D-Galacturonate aldose-ketose-isomerase, EC 5.3.1.12
   D-Galacturonate <=> D-Tagaturonate  (cytosol)
   Genes: sequence_6_30606_29167 or sequence_8_21984_20632

5. D-Altronate:NAD+ 3-oxidoreductase, EC 1.1.1.58
   NAD + D-Altronate <=> H+ + NADH + D-Tagaturonate  (cytosol)
   Genes: sequence_6_30923_32380

6. D-Galacturonate aldose-ketose-isomerase, EC 5.3.1.12
   galacturonate <=> D-Tagaturonate  (cytosol)
   Genes: sequence_6_30606_29167 or sequence_8_21984_20632

Genes: sequence_6_30606_29167, sequence_8_21984_20632, sequence_6_32424_33911, sequence_7_237456_235939, sequence_8_23842_25326, sequence_6_30923_32380